One subsystem of SRR9220163.asm1 (Gibbons-Lab/2021_microbiome_course_data), a genome-scale metabolic model of an organism or community that the file does not name: 14 reactions and 9 genes.
The model file names no subsystems; reactions are grouped by the subsystem or pathway that their identifiers have in BiGG, VMH, KEGG or MetaCyc, so a group may be only a fragment of its pathway.

1. DGTP:pyruvate 2-O-phosphotransferase, cytosol, EC 2.7.1.40
   DGDP + H+ + Phosphoenolpyruvate => DGTP + Pyruvate  (cytosol)
   Genes: k141_16_52

2. ANTDR
   ATP + Reduced FMN => DATP + FMN C17H19N4O9P + H2O  (cytosol)
   Genes: k141_54_118

3. AP3S
   ADP + ATP + 4 H+ => P1,P3-Bis(5-adenosyl) triphosphate + Diphosphate  (cytosol)
   Genes: k141_51_1

4. TPHAP
   H2O + P1,P3-Bis(5-adenosyl) triphosphate => ADP + AMP + 5 H+  (cytosol)

5. Deoxyadenosine kinase, EC 2.7.1.145, 2.7.1.74, 2.7.1.76
   ATP + Deoxyadenosine => ADP + DAMP + H+  (cytosol)
   Genes: k141_56_27

6. Deoxyguanosine kinase, EC 2.7.1.113, 2.7.1.145, 2.7.1.74
   ATP + Deoxyguanosine => ADP + DGMP + H+  (cytosol)
   Genes: k141_51_31 or k141_56_27

7. GDPDPKE
   ATP + GTP + 6 H+ => AMP + PppGpp  (cytosol)
   Genes: k141_33_182 or k141_40_63

8. GDTPR
   H2O + PppGpp => 8 H+ + Phosphate + Guanosine 3',5'-bis(diphosphate)  (cytosol)
   Genes: k141_33_182

9. PPGPPDPE
   H2O + PppGpp => GTP + 7 H+ + Diphosphate  (cytosol)
   Genes: k141_40_63

10. Ribosylpyrimidine nucleosidase, EC 3.2.2.1, 3.2.2.8
   Guanosine + H2O => Guanine + D-Ribose  (cytosol)
   Genes: k141_33_55

11. Nucleoside diphosphate kinase  ATPIDP, EC 2.7.4.6
   ATP + IDP <=> ADP + ITP  (cytosol)
   Genes: k141_15_272

12. R1PI
   2-Deoxy-D-ribose 1-phosphate + 2 H+ <=> 2-deoxy-alpha-D-ribose 1-phosphate  (cytosol)

13. RNTR2_2
   Reduced FMN + GTP => DGTP + FMN C17H19N4O9P + H2O  (cytosol)
   Genes: k141_54_118

14. DATP:pyruvate O2-phosphotransferase Purine metabolism EC:2.7.1.40
   DADP + H+ + Phosphoenolpyruvate => DATP + Pyruvate  (cytosol)
   Genes: k141_16_52

Subsystem: Purine metabolism